Pathway: beta-Lactam resistance - Escherichia coli O157:H7 Xuzhou21 (EHEC)
KEGG pathway elx01501
Organism: Escherichia coli O157:H7 Xuzhou21 (EHEC) (Prokaryotes > Bacteria > Enterobacteria > Escherichia)
Projected from a reference pathway through KEGG orthologs, so not all of it need apply to this organism.
Class: Human Diseases > Drug resistance: antimicrobial

Interactions and regulation (reference wiring, genes placed by orthology):
- CDCO157_0988 [ompF] activates beta-Lactam antibiotics.
- CDCO157_2868 [ompC] activates beta-Lactam antibiotics.

Genes:
- CDCO157_0988: outer membrane protein F [K09476]
- CDCO157_2868: outer membrane porin protein [K09475]
